Pathway: Pantothenate and CoA biosynthesis - Borreliella garinii NMJW1
KEGG pathway bgn00770
Organism: Borreliella garinii NMJW1 (Prokaryotes > Bacteria > Spirochaetota > Borreliella)
The steps and any description are KEGG's general ones. This genome's genes are matched to them by orthology.
Class: Metabolism > Metabolism of cofactors and vitamins

Coenzyme A biosynthesis, pantothenate => CoA (module M00120, complete in this genome):
Step 1: Pantothenate => D-4'-Phosphopantothenate. ATP + Pantothenate <=> ADP + D-4'-Phosphopantothenate (R03018, EC 2.7.1.33). Catalysed by type III pantothenate kinase: BgCN_0542.
Step 2: D-4'-Phosphopantothenate => (R)-4'-Phosphopantothenoyl-L-cysteine. CTP + D-4'-Phosphopantothenate + L-Cysteine <=> CMP + Diphosphate + (R)-4'-Phosphopantothenoyl-L-cysteine (R04231, EC 6.3.2.5). Catalysed by phosphopantothenoylcysteine decarboxylase / phosphopantothenate---cysteine ligase: BgCN_0844.
Step 3: (R)-4'-Phosphopantothenoyl-L-cysteine => Pantetheine 4'-phosphate. (R)-4'-Phosphopantothenoyl-L-cysteine <=> Pantetheine 4'-phosphate + CO2 (R03269, EC 4.1.1.36). Catalysed by phosphopantothenoylcysteine decarboxylase / phosphopantothenate---cysteine ligase: BgCN_0844.
Step 4: Pantetheine 4'-phosphate <=> Dephospho-CoA. ATP + Pantetheine 4'-phosphate <=> Diphosphate + Dephospho-CoA (R03035, EC 2.7.7.3). Catalysed by pantetheine-phosphate adenylyltransferase: BgCN_0729.
Step 5: Dephospho-CoA => CoA. ATP + Dephospho-CoA <=> ADP + CoA (R00130, EC 2.7.1.24). Catalysed by dephospho-CoA kinase: BgCN_0564.

Further reactions:
CoA + Apo-[acyl-carrier protein] => Acyl-carrier protein + Adenosine 3',5'-bisphosphate. CoA + Apo-[acyl-carrier protein] <=> Adenosine 3',5'-bisphosphate + Acyl-carrier protein (R01625, EC 2.7.8.7). Catalysed by holo-[acyl-carrier protein] synthase: BgCN_0010.
Pantetheine => Pantetheine 4'-phosphate. ATP + Pantetheine <=> ADP + Pantetheine 4'-phosphate (R02971, EC 2.7.1.33). Catalysed by type III pantothenate kinase: BgCN_0542.
N-((R)-Pantothenoyl)-L-cysteine => (R)-4'-Phosphopantothenoyl-L-cysteine. ATP + N-((R)-Pantothenoyl)-L-cysteine <=> ADP + (R)-4'-Phosphopantothenoyl-L-cysteine (R04391, EC 2.7.1.33). Catalysed by type III pantothenate kinase: BgCN_0542.

Modules complete in this genome:
Coenzyme A biosynthesis, pantothenate => CoA (M00120)
